# Cardiolipin Biosynthesis CL(i-13:0/i-16:0/i-24:0/i-12:0) (SMP0058496, PW059421)

Organism: Homo sapiens
Category: Disease

## Description
Cardiolipin (CL) is an important component of the inner mitochondrial membrane where it constitutes about 20% of the total lipid composition. It is essential for the optimal function of numerous enzymes that are involved in mitochondrial energy metabolism. (Wikipedia) Cardiolipin biosynthesis occurs mainly in the mitochondria, but there also exists an alternative synthesis route for CDP-diacylglycerol that takes place in the endoplasmic reticulum. This second route may supplement this pathway. All membrane-localized enzymes are coloured dark green in the image. First, dihydroxyacetone phosphate (or glycerone phosphate) from glycolysis is used by the cytosolic enzyme glycerol-3-phosphate dehydrogenase [NAD(+)] to synthesize sn-glycerol 3-phosphate. Second, the mitochondrial outer membrane enzyme glycerol-3-phosphate acyltransferase esterifies an acyl-group to the sn-1 position of sn-glycerol 3-phosphate to form 1-acyl-sn-glycerol 3-phosphate (lysophosphatidic acid or LPA). Third, the enzyme 1-acyl-sn-glycerol-3-phosphate acyltransferase converts LPA into phosphatidic acid (PA or 1,2-diacyl-sn-glycerol 3-phosphate) by esterifying an acyl-group to the sn-2 position of the glycerol backbone. PA is then transferred to the inner mitochondrial membrane to continue cardiolipin synthesis. Fourth, magnesium-dependent phosphatidate cytidylyltransferase catalyzes the conversion of PA into CDP-diacylglycerol. Fifth, CDP-diacylglycerol--glycerol-3-phosphate 3-phosphatidyltransferase synthesizes phosphatidylglycerophosphate (PGP). Sixth, phosphatidylglycerophosphatase and protein-tyrosine phosphatase dephosphorylates PGP to form phosphatidylglycerol (PG). Last, cardiolipin synthase catalyzes the synthesis of cardiolipin by transferring a phosphatidyl group from a second CDP-diacylglycerol to PG. It requires a divalent metal cation cofactor. Newly synthesized cardiolipins undergo remodeling, a process carried out by the enzyme tafazzin. A mutated tafazzin gene disrupts this post-synthetic remodeling and causes Barth syndrome (BTHS), an X-linked human disease (PMID: 16973164). BTHS patients seem to lack acyl specificity and consequently, many potential cardiolipin species can exist (PMID: 16226238).

## Reactions
1. NADH + Dihydroxyacetone phosphate + Hydrogen Ion => NAD + Glycerol 3-phosphate; catalyst: Glycerol-3-phosphate dehydrogenase [NAD(+)], cytoplasmic (GPD1)
2. Isotridecanoyl-CoA + Glycerol 3-phosphate => Coenzyme A + LPA(i-13:0/0:0); catalyst: Glycerol-3-phosphate acyltransferase 1, mitochondrial (GPAM)
3. LPA(i-13:0/0:0) + Isohexadecanoyl-CoA => Coenzyme A + PA(i-13:0/i-16:0); catalyst: 1-acyl-sn-glycerol-3-phosphate acyltransferase epsilon (AGPAT5)
4. PA(i-13:0/i-16:0) + Cytidine triphosphate => CDP-DG(i-13:0/i-16:0) + Pyrophosphate; catalyst: Phosphatidate cytidylyltransferase 2 (CDS2); EC 2.7.7.41
5. CDP-DG(i-13:0/i-16:0) + Glycerol 3-phosphate => Cytidine monophosphate + PGP(i-13:0/i-16:0); catalyst: CDP-diacylglycerol--glycerol-3-phosphate 3-phosphatidyltransferase, mitochondrial (PGS1); EC 2.7.8.5
6. Water + PGP(i-13:0/i-16:0) => PG(i-13:0/i-16:0) + Phosphate; catalyst: Phosphatidylglycerophosphatase and protein-tyrosine phosphatase 1 (PTPMT1)
7. PG(i-13:0/i-16:0) + CDP-DG(i-24:0/i-12:0) => Cytidine monophosphate + CL(i-13:0/i-16:0/i-24:0/i-12:0); catalyst: Cardiolipin synthase (CRLS1)

## Linked pathways
Glycolysis via Dihydroxyacetone phosphate

## Proteins
Phosphatidate cytidylyltransferase 2 (CDS2, O95674); Cardiolipin synthase (CRLS1, Q9UJA2); CDP-diacylglycerol--glycerol-3-phosphate 3-phosphatidyltransferase, mitochondrial (PGS1, Q32NB8); Glycerol-3-phosphate acyltransferase 1, mitochondrial (GPAM, Q9HCL2); Glycerol-3-phosphate dehydrogenase [NAD(+)], cytoplasmic (GPD1, P21695); Phosphatidylglycerophosphatase and protein-tyrosine phosphatase 1 (PTPMT1, Q8WUK0); 1-acyl-sn-glycerol-3-phosphate acyltransferase epsilon (AGPAT5, Q9NUQ2)

## Metabolites
CDP-DG(i-13:0/i-16:0); CDP-DG(i-24:0/i-12:0); CL(i-13:0/i-16:0/i-24:0/i-12:0); Coenzyme A; Cytidine monophosphate; Cytidine triphosphate; Dihydroxyacetone phosphate; Glycerol 3-phosphate; Hydrogen Ion; Isohexadecanoyl-CoA; Isotridecanoyl-CoA; LPA(i-13:0/0:0); NAD; NADH; PA(i-13:0/i-16:0); PG(i-13:0/i-16:0); PGP(i-13:0/i-16:0); Phosphate; Pyrophosphate; Water

## References
PMID 16678169, PMID 21173190, PMID 22409430, PMID 18238778, PMID 16460752, PMID 24549054, PMID 7772607, PMID 14702039, PMID 17974005